bin_38 (msysbio/microbetag): Fatty acid activation
Organism: an organism or community that the file does not name
7 reactions and 1 gene.
The model file names no subsystems; reactions are grouped by the subsystem or pathway that their identifiers have in BiGG, VMH, KEGG or MetaCyc, so a group may be only a fragment of its pathway.

- ATP + CoA + Hexadecanoate (n-C16:0) => AMP + Palmitoyl-CoA (n-C16:0CoA) + Diphosphate in the cytosol. Fatty acid  CoA ligase  hexadecanoate (EC 6.2.1.3), encoded by scnpilot_p_inoc_scaffold_211_21476_23158__.
- ATP + CoA + Hexadecenoate (n-C16:1) => AMP + Hexadecenoyl-CoA (n-C16:1CoA) + Diphosphate in the cytosol. Fatty acid  CoA ligase  hexadecenoate, encoded by scnpilot_p_inoc_scaffold_211_21476_23158__.
- ATP + CoA + Octadecanoate (n-C18:0) => AMP + Diphosphate + Stearoyl-CoA (n-C18:0CoA) in the cytosol. Fatty acid  CoA ligase  octadecanoate (EC 6.2.1.3), encoded by scnpilot_p_inoc_scaffold_211_21476_23158__.
- ATP + CoA + Octadecenoate (n-C18:1) => AMP + Octadecenoyl-CoA (n-C18:1CoA) + Diphosphate in the cytosol. Fatty acid  CoA ligase  octadecenoate, encoded by scnpilot_p_inoc_scaffold_211_21476_23158__.
- ATP + CoA + Vaccenic acid => AMP + Diphosphate + Vaccenyl coenzyme A in the cytosol. Fatty-acid--CoA ligase, encoded by scnpilot_p_inoc_scaffold_211_21476_23158__.
- ATP + CoA + Linoleic acid (all cis C18:2) n-6 => AMP + Linoleic coenzyme A + Diphosphate in the cytosol. Linoleic acid:CoA ligase (AMP-forming) (EC 6.2.1.3), encoded by scnpilot_p_inoc_scaffold_211_21476_23158__.
- ATP + CoA + Octanoate (n-C8:0) => AMP + Octanoyl-CoA (n-C8:0CoA) + Diphosphate in the cytosol. Fatty-acid--CoA ligase (octanoate) (EC 6.2.1.3), encoded by scnpilot_p_inoc_scaffold_211_21476_23158__.